EMBL GEMs Roseomonas cervicalis ATCC 49957: Arginine and proline metabolism
Organism: Roseomonas cervicalis ATCC 49957
35 reactions and 34 genes.
The model file names no subsystems; reactions are grouped by the subsystem or pathway that their identifiers have in BiGG, VMH, KEGG or MetaCyc, so a group may be only a fragment of its pathway.

- N2-Acetyl-L-ornithine + H2O → Acetate + Ornithine in the cytosol. Acetylornithine deacetylase (EC 3.5.1.16), encoded by WP_007003548.1.
- Carbamoyl phosphate + Ornithine ⇌ L-Citrulline + H+ + Phosphate in the cytosol. Ornithine carbamoyltransferase (EC 2.1.3.3), encoded by WP_007003305.1.
- L-Aspartate + ATP + L-Citrulline → AMP + N(omega)-(L-Arginino)succinate + H+ + Diphosphate in the cytosol. Argininosuccinate synthase (EC 6.3.4.5), encoded by WP_007004343.1.
- N(omega)-(L-Arginino)succinate ⇌ L-Arginine + Fumarate in the cytosol. Argininosuccinate lyase (EC 4.3.2.1), encoded by WP_007005618.1 or WP_040614321.1.
- Ornithine → Ammonium + L-Proline in the cytosol. Ornithine cyclodeaminase (EC 4.3.1.12), encoded by WP_007004751.1.
- FAD + L-Proline → 1-Pyrroline-5-carboxylate + FADH2 + H+ in the cytosol. Proline dehydrogenase (EC 1.5.99.8), encoded by WP_083854610.1.
- 1-Pyrroline-5-carboxylate + 2 H2O + NAD+ → L-Glutamate + H+ + NADH in the cytosol. 1-pyrroline-5-carboxylate dehydrogenase (EC 1.5.1.12), encoded by WP_083854610.1.
- Acetyl-CoA + L-Glutamate → N-Acetyl-L-glutamate + CoA + H+ in the cytosol. N-acetylglutamate synthase (EC 2.3.1.1), encoded by WP_007003798.1.
- N-Acetyl-L-glutamate + ATP → N-Acetyl-L-glutamyl 5-phosphate + ADP in the cytosol. Acetylglutamate kinase (EC 2.7.2.8), encoded by WP_007002303.1.
- N-Acetyl-L-glutamate 5-semialdehyde + NADP+ + Phosphate ⇌ N-Acetyl-L-glutamyl 5-phosphate + H+ + NADPH in the cytosol. N-acetyl-g-glutamyl-phosphate reductase (EC 1.2.1.38), encoded by WP_007004146.1.
- N2-Acetyl-L-ornithine + 2-Oxoglutarate ⇌ N-Acetyl-L-glutamate 5-semialdehyde + L-Glutamate in the cytosol. Acetylornithine transaminase (EC 2.6.1.11), encoded by WP_007004895.1 or WP_051014708.1.
- N-Acetyl-L-glutamate 5-semialdehyde + H2O → Acetate + L-Glutamate 5-semialdehyde in the cytosol. N-acetylornithine deacetylase, encoded by WP_007003548.1.
- L-Glutamate 5-semialdehyde → 1-Pyrroline-5-carboxylate + H+ + H2O in the cytosol. L-glutamate 5-semialdehyde dehydratase (spontaneous), spontaneous (no gene).
- 1-Pyrroline-5-carboxylate + 2 H+ + NADPH → NADP+ + L-Proline in the cytosol. Pyrroline-5-carboxylate reductase (EC 1.5.1.2), encoded by WP_007001933.1.
- ATP + L-Glutamate → ADP + L-Glutamate 5-phosphate in the cytosol. Glutamate 5-kinase (EC 2.7.2.11), encoded by WP_007003864.1.
- L-Glutamate 5-phosphate + H+ + NADPH → L-Glutamate 5-semialdehyde + NADP+ + Phosphate in the cytosol. Glutamate-5-semialdehyde dehydrogenase (EC 1.2.1.41), encoded by WP_007003863.1.
- L-Glutamate + 2-keto-4-methylthiobutyrate → 2-Oxoglutarate + L-Methionine in the cytosol. 2-keto-4-methylthiobutyrate transamination (EC 2.6.1.5, 2.6.1.57), encoded by WP_007002906.1.
- 4-Aminobutanoate + 2-Oxoglutarate → L-Glutamate + Succinic semialdehyde in the cytosol. 4-aminobutyrate transaminase (EC 2.6.1.19), encoded by WP_007004127.1 or WP_007004378.1 or WP_051014708.1.
- H2O + NAD+ + Succinic semialdehyde → 2 H+ + NADH + Succinate in the cytosol. Succinate-semialdehyde dehydrogenase (NAD) (EC 1.2.1.24), encoded by WP_007004108.1 or WP_007004669.1 or WP_040613811.1.
- H2O + NADP+ + Succinic semialdehyde → 2 H+ + NADPH + Succinate in the cytosol. Succinate-semialdehyde dehydrogenase (NADP) (EC 1.2.1.79), encoded by WP_007002045.1 or WP_007004108.1 or WP_007004669.1.
- 2-Oxoglutarate + Ornithine → L-Glutamate + L-Glutamate 5-semialdehyde in the cytosol. Ornithine transaminase (EC 2.6.1.13), encoded by WP_040612921.1 or WP_051014708.1.
- 2-Oxoglutarate + Putrescine → 4-Aminobutanal + L-Glutamate in the cytosol. Putrescine Transaminase (EC 2.6.1.82), no gene assigned.
- 4-Aminobutanal + H2O + NAD+ → 4-Aminobutanoate + 2 H+ + NADH in the cytosol. Aminobutyraldehyde dehydrogenase (EC 1.2.1.3), encoded by WP_007004108.1 or WP_007005652.1.
- H+ + Ornithine → CO2 + Putrescine in the cytosol. Ornithine Decarboxylase (EC 4.1.1.17), encoded by WP_007004438.1.
- S-Adenosylmethioninamine + Putrescine → 5-Methylthioadenosine + H+ + Spermidine in the cytosol. Spermidine synthase (EC 2.5.1.16), encoded by WP_007002374.1.
- 5-Methylthioadenosine + Phosphate → Adenine + 5-Methylthio-5-deoxy-D-ribose 1-phosphate in the cytosol. 5  methylthioadenosine phosphorylase (EC 2.4.2.28), encoded by WP_007003316.1.
- 5-Methylthio-5-deoxy-D-ribose 1-phosphate ⇌ 5-Methylthio-5-deoxy-D-ribulose 1-phosphate in the cytosol. 5-methylthioribose-1-phosphate isomerase (EC 5.3.1.23), encoded by WP_007002874.1.
- 5-Methylthio-5-deoxy-D-ribulose 1-phosphate → H2O + 2,3-diketo-5-methylthio-1-phosphopentane in the cytosol. 5-Methylthio-5-deoxy-D-ribulose 1-phosphate dehydratase (EC 4.2.1.109), no gene assigned.
- H2O + O2 + 2,3-diketo-5-methylthio-1-phosphopentane → Formate + 2 H+ + Phosphate + 2-keto-4-methylthiobutyrate in the cytosol. 2,3-diketo-5-methylthio-1-phosphopentane degradation reaction, no gene assigned.
- 3 H2O + 2 NAD+ + 2,3-diketo-5-methylthio-1-phosphopentane → Formate + 4 H+ + 2 NADH + Phosphate + 2-keto-4-methylthiobutyrate in the cytosol. 2,3-diketo-5-methylthio-1-phosphopentane degradation reaction, no gene assigned.
- ATP + Reduced glutathione + Spermidine → ADP + Glutathionylspermidine + H+ + Phosphate in the cytosol. Glutathionylspermidine synthetase (EC 6.3.1.8, 6.3.1.9), encoded by WP_007005502.1.
- Glutathionylspermidine + H2O → Reduced glutathione + Spermidine in the cytosol. Glutathionylspermidine amidase (EC 3.5.1.-, 3.5.1.78), encoded by WP_007005502.1.
- S-Adenosyl-L-methionine + H+ → S-Adenosylmethioninamine + CO2 in the cytosol. Adenosylmethionine decarboxylase (EC 4.1.1.50), encoded by WP_007002375.1.
- H2O + L-Prolinylglycine → Glycine + L-Proline in the cytosol. Aminopeptidase (pro-gly), encoded by WP_007003525.1 or WP_040613336.1.
- 2 ATP + L-Glutamine + H2O + Bicarbonate → 2 ADP + Carbamoyl phosphate + L-Glutamate + 2 H+ + Phosphate in the cytosol. Carbamoyl-phosphate synthase (glutamine-hydrolysing) (EC 6.3.5.5), encoded by WP_007004001.1 or WP_007004003.1 or (WP_007004001.1 and WP_007004003.1).